One subsystem of Path2Models BMID000000142375, a genome-scale metabolic model of Mycoplasma fermentans (strain ATCC 19989 / NBRC 14854 / NCTC 10117 / PG18): 7 reactions and 5 genes.
The model assigns no subsystems; reactions are grouped by the KEGG pathway of their KEGG reaction, so a group may be only a fragment of its pathway. Arrows are two-way because the pipeline did not curate directions.

1. D-4-Hydroxy-2-oxoglutarate glyoxylate-lyase, EC 4.1.1.3, 4.1.2.14, 4.1.3.16
   pyruvate + glyoxylate ⇌ D-4-hydroxy-2-oxoglutarate  (intracellular)
   Genes: MBIO_0037

2. ATP:carbamate phosphotransferase, EC 2.7.2.2
   2 H(+) + carbamoyl phosphate(2-) + ADP ⇌ CO(2) + NH4(+) + ATP  (intracellular)
   Genes: MBIO_0439

3. Carbon-dioxide:ammonia ligase (ADP-forming,carbamate-phosphorylating), EC 6.3.4.16
   3 H(+) + carbamoyl phosphate(2-) + 2 ADP + phosphate ⇌ CO(2) + NH4(+) + H2O + 2 ATP  (intracellular)
   Genes: MBIO_0439

4. L-Arginine iminohydrolase, EC 3.5.3.15, 3.5.3.6
   H2O + L-argininium(1+) ⇌ NH4(+) + L-citrulline zwitterion  (intracellular)
   Genes: MBIO_0441

5. Carbamoyl-phosphate:L-ornithine carbamoyltransferase, EC 2.1.3.3
   H(+) + L-citrulline zwitterion + phosphate ⇌ L-ornithinium(1+) + carbamoyl phosphate(2-)  (intracellular)
   Genes: MBIO_0440

6. L-Arginine,NADPH:oxygen oxidoreductase (nitric-oxide-forming), EC 1.14.13.165, 1.14.13.39
   4 H2O + 2 L-citrulline zwitterion + 2 nitric oxide + 3 NADP(+) ⇌ H(+) + 4 dioxygen + 3 NADPH + 2 L-argininium(1+)  (intracellular)
   Genes: MBIO_0441

7. R00135, EC 3.4.11.5
   H2O + a peptide ⇌ L-proline + a peptide  (intracellular)
   Genes: MBIO_0620

Genes: MBIO_0439, MBIO_0440, MBIO_0620, MBIO_0037, MBIO_0441

Subsystem: Arginine and proline metabolism